GFM_TBhypometabat3838_SEED_model (celawson87/reverseEcology): Pyrimidine metabolism
Organism: an organism or community that the file does not name
17 reactions and 14 genes.
The model file names no subsystems; reactions are grouped by the subsystem or pathway that their identifiers have in BiGG, VMH, KEGG or MetaCyc, so a group may be only a fragment of its pathway.

- ATP + dUDP <-> dUTP + ADP in the cytosol_0. ATP:nucleoside-diphosphate phosphatransferase (EC 2.7.4.6), encoded by kb|g.250090.CDS.368.
- dUTP + H2O -> PPi + dUMP in the cytosol_0. dUTP nucleotidohydrolase (EC 3.6.1.23), encoded by kb|g.250090.CDS.4.
- H+ + Orotidylic acid -> UMP + CO2 in the cytosol_0. Orotidine-5'-phosphate carboxy-lyase (EC 4.1.1.23), encoded by kb|g.250090.CDS.407.
- ATP + UDP <-> UTP + ADP in the cytosol_0. ATP:nucleoside-diphosphate phosphatransferase (EC 2.7.4.6), encoded by kb|g.250090.CDS.368.
- ATP + NH3 + UTP <-> 2 H+ + Phosphate + ADP + CTP in the cytosol_0. UTP:ammonia ligase(ADP-forming) (EC 6.3.4.2), encoded by kb|g.250090.CDS.277.
- ATP + CDP <-> ADP + CTP in the cytosol_0. ATP:nucleoside-diphosphate phosphatransferase (EC 2.7.4.6), encoded by kb|g.250090.CDS.368.
- ATP + H2O + UTP + L-Glutamine -> 2 H+ + Phosphate + L-Glutamate + ADP + CTP in the cytosol_0. UTP:ammonia ligase(ADP-forming) (EC 6.3.4.2), encoded by kb|g.250090.CDS.277.
- ATP + dCDP <-> dCTP + ADP in the cytosol_0. ATP:nucleoside-diphosphate phosphatransferase (EC 2.7.4.6), encoded by kb|g.250090.CDS.368.
- Cytidine + H+ + H2O -> Uridine + NH3 in the cytosol_0. Cytidine aminohydrolase (EC 3.5.4.5), encoded by kb|g.250090.CDS.249.
- S-Dihydroorotate + O2 -> Orotate + H2O2 in the cytosol_0. (S)-Dihydroorotate:oxygen oxidoreductase (EC 1.3.99.11), encoded by kb|g.250090.CDS.405 and kb|g.250090.CDS.406.
- H+ + H2O + Deoxycytidine -> Deoxyuridine + NH3 in the cytosol_0. Deoxycytidine aminohydrolase (EC 3.5.4.5), encoded by kb|g.250090.CDS.249.
- Deoxyuridine + H+ + Phosphate <-> Uracil + deoxyribose-1-phosphate in the cytosol_0. deoxyuridine:orthophosphate 2-deoxy-D-ribosyltransferase (EC 2.4.2.4), encoded by kb|g.250090.CDS.245.
- Uracil + ribose-5-phosphate -> H2O + Pseudouridine 5'-phosphate in the cytosol_0. Uracil hydro-lyase (adding D-ribose 5-phosphate) (EC 4.2.1.70), encoded by (unknown gene and kb|g.250090.CDS.223) or unknown genes and kb|g.250090.CDS.444 and unknown gene and kb|g.250090.CDS.271).
- H+ + Thymidine + Phosphate <-> Thymine + deoxyribose-1-phosphate in the cytosol_0. Thymidine:orthophosphate deoxyribosyltransferase (EC 2.4.2.4), encoded by kb|g.250090.CDS.248.
- 2 ATP + H2O + L-Glutamine + H2CO3 -> H+ + Phosphate + Carbamoylphosphate + L-Glutamate + 2 ADP in the cytosol_0. Carbon-dioxide:L-glutamine amido-ligase (ADP-forming, (EC 6.3.5.5), encoded by unknown gene and kb|g.250090.CDS.404.
- ATP + dTDP <-> TTP + ADP in the cytosol_0. ATP:nucleoside-diphosphate phosphatransferase (EC 2.7.4.6), encoded by kb|g.250090.CDS.368.
- trdox + H+ + NADPH <-> NADP + trdrd in the cytosol_0. TRDR (EC 1.8.1.9), encoded by kb|g.250090.CDS.356.